One subsystem of Acinetobacter_pittii_TG6411_SEED_model (opencobra/COBRA.papers), a genome-scale metabolic model of Acinetobacter pittii TG6411: 10 reactions and 23 genes.
The model file names no subsystems; reactions are grouped by the subsystem or pathway that their identifiers have in BiGG, VMH, KEGG or MetaCyc, so a group may be only a fragment of its pathway.

- (5-L-Glutamyl)-L-amino acid ⇌ 5-Oxoproline + L-Amino acid in the cytosol_0. (5-L-Glutamyl)-L-amino-acid 5-glutamyltransferase (cyclizing) (EC 2.3.2.4), encoded by WP_017398890.1.
- TSH + ROOH ⇌ H2O + TSST + ROH in the cytosol_0. trypanothione:hydroperoxide oxidoreductase (EC 1.11.1.15), encoded by WP_017399250.1 or WP_017398876.1 or WP_003652649.1 or WP_017399476.1.
- ATP + Glycine + gamma-Glutamylcysteine → ADP + Phosphate + GSH + H+ in the cytosol_0. gamma-L-Glutamyl-L-cysteine:glycine ligase (ADP-forming) (EC 6.3.2.3), encoded by B801_RS0112770.
- H2O2 + 2 GSH → 2 H2O + Oxidized glutathione in the cytosol_0. Glutathione:hydrogen-peroxide oxidoreductase (EC 1.11.1.9), encoded by (B801_RS0113165 or WP_005072014.1 or WP_002114194.1 or B801_RS0111370) or (B801_RS0111370 or B801_RS0113165 or WP_005072014.1 or WP_002114194.1).
- 2 GSH + H2S2O3 ⇌ H+ + Sulfite + Oxidized glutathione + H2S in the cytosol_0. Thiosulfate:thiol sulfurtransferase (EC 2.8.1.3), encoded by WP_017399103.1 or B801_RS0106220.
- H2O + GSH ⇌ L-Glutamate + Cys-Gly in the cytosol_0. glutathione gamma glutamylaminopeptidase (EC 2.3.2.2, 3.4.19.13), encoded by B801_RS0104400.
- ATP + L-Glutamate + L-Cysteine → ADP + Phosphate + H+ + gamma-Glutamylcysteine in the cytosol_0. L-Glutamate:L-cysteine gamma-ligase (ADP-forming) (EC 6.3.2.2), encoded by WP_017399005.1 or B801_RS0105540.
- gamma-Glutamylcysteine → L-Cysteine + 5-Oxoproline in the cytosol_0. (5-L-Glutamyl)-L-amino-acid 5-glutamyltransferase (cyclizing) (EC 2.3.2.4), encoded by WP_017398890.1.
- H2O + Cys-Gly ⇌ Glycine + L-Cysteine in the cytosol_0. L cysteinylglycine dipeptidase (EC 3.4.11.1, 3.4.11.2, 3.4.11.23), encoded by (WP_002118165.1 or B801_RS0117350 or B801_RS0101670) or B801_RS0115255 or (B801_RS0101820 or B801_RS0100215) or B801_RS0101400.
- ATP + GSH + Spermidine → ADP + Phosphate + H+ + Glutathionylspermidine in the cytosol_0. gamma-L-Glutamyl-L-cysteinyl-glycine:spermidine ligase (ADP-forming) (EC 6.3.1.8, 6.3.1.9), encoded by WP_017399667.1.

Subsystem: Glutathione metabolism